Aflatoxin biosynthesis in Rahnella aquatilis HX2
Subsystem of Path2Models BMID000000141968, a genome-scale metabolic model of Rahnella aquatilis HX2. It holds 1 reaction and 4 genes.
The model assigns no subsystems; reactions are grouped by the KEGG pathway of their KEGG reaction, so a group may be only a fragment of its pathway. Arrows are two-way because the pipeline did not curate directions.

reaction | equation | compartment | EC | gene rule | PMID
Acetyl-CoA:carbon-dioxide ligase (ADP-forming) | H(+) + malonyl-CoA(5-) + ADP + phosphate <-> acetyl-CoA(4-) + ATP + bicarbonate | intracellular | 6.4.1.2 | Q7S_04145 or Q7S_05900 or Q7S_20425 or Q7S_20430 | -